A KEGG organism pathway
Organism: Burkholderia thailandensis H0587 (Prokaryotes > Bacteria > Betaproteobacteria > Burkholderia)
Derived from the reference map by orthology, which does not show that the pathway is active here.

[Reactions]
* L-Selenocysteine => L-Alanine + Hydrogen selenide. L-Selenocysteine + Reduced acceptor <=> Hydrogen selenide + L-Alanine + Acceptor (R03599, EC 4.4.1.16). Catalysed by cysteine desulfurase / selenocysteine lyase: BTL_1485.
* Hydrogen selenide => Selenophosphoric acid. ATP + Hydrogen selenide + H2O <=> AMP + Selenophosphoric acid + Orthophosphate (R03595, EC 2.7.9.3). Catalysed by selenide, water dikinase: selD (BTL_4869).
* L-Seryl-tRNA(Sec) + Selenophosphoric acid => L-Selenocysteinyl-tRNA(Sec). L-Seryl-tRNA(Sec) + Selenophosphoric acid <=> L-Selenocysteinyl-tRNA(Sec) + Orthophosphate (R08219, EC 2.9.1.1). Catalysed by L-seryl-tRNA(Ser) seleniumtransferase: selA (BTL_3502).
* Selenate => Adenylyl selenate. ATP + Selenate <=> Diphosphate + Adenylyl selenate (R04929, EC 2.7.7.4). Catalysed by sulfate adenylyltransferase subunit 1: cysN (BTL_2874); sulfate adenylyltransferase subunit 2: cysD (BTL_1653), cysD (BTL_2875).
* L-Selenocystathionine => Selenohomocysteine. L-Selenocystathionine + H2O <=> Selenohomocysteine + Ammonia + Pyruvate (R04941, EC 4.4.1.13). Catalysed by cysteine-S-conjugate beta-lyase: metC (BTL_1938).
* Selenohomocysteine => L-Selenomethionine. Selenohomocysteine + 5-Methyltetrahydropteroyltri-L-glutamate <=> L-Selenomethionine + Tetrahydropteroyltri-L-glutamate (R09365, EC 2.1.1.13, 2.1.1.14). Catalysed by 5-methyltetrahydrofolate--homocysteine methyltransferase: metH (BTL_1), BTL_3367; 5-methyltetrahydropteroyltriglutamate--homocysteine methyltransferase: metE (BTL_1284).
* L-Selenomethionine => Methaneselenol. L-Selenomethionine + H2O <=> Methaneselenol + Ammonia + 2-Oxobutanoate (R04770, EC 4.4.1.11). Catalysed by methionine-gamma-lyase: BTL_4251.
* L-Selenomethionine => Selenomethionyl-tRNA(Met). ATP + L-Selenomethionine + tRNA(Met) <=> AMP + Diphosphate + Selenomethionyl-tRNA(Met) (R04773, EC 6.1.1.10). Catalysed by methionyl-tRNA synthetase: metG (BTL_2837).
* Selenite => Hydrogen selenide. Hydrogen selenide + 3 NADP+ + 3 H2O <=> Selenite + 3 NADPH + 5 H+ (R03596, EC 1.8.1.9). Catalysed by thioredoxin reductase (NADPH): trxB (BTL_1232).
* Methylselenic acid => Methaneselenol. 2 NADPH + 2 H+ + Methylselenic acid <=> 2 NADP+ + 2 H2O + Methaneselenol (R09372, EC 1.8.1.9). Catalysed by thioredoxin reductase (NADPH): trxB.

This pathway is Selenocompound metabolism - Burkholderia thailandensis H0587.
KEGG pathway btz00450
Class: Metabolism > Metabolism of other amino acids
